L_acidophilus_NCFM (cumbof/muODE): PWY-8086-GS
Organism: an organism or community that the file does not name
3 reactions and 4 genes.

reaction | equation | compartment | EC | gene rule | PMID
(S)-Lactate:NAD+ oxidoreductase | NAD + L-Lactate <-> H+ + Pyruvate + NADH | cytosol | 1.1.1.27 | NC_006814_3_1434 or NC_006814_3_256 or NC_006814_3_869 | -
(S)-malate hydro-lyase (fumarate-forming) | L-Malate <-> H2O + Fumarate | cytosol | 4.2.1.2 | NC_006814_3_866 | -
3-Mercaptolactate:NAD+ oxidoreductase | NAD + 3-Mercaptolactate <-> H+ + NADH + Mercaptopyruvate | cytosol | 1.1.1.27 | NC_006814_3_1434 or NC_006814_3_256 or NC_006814_3_869 | -